One subsystem of EMBL GEMs Morganella morganii subsp morganii KT, a genome-scale metabolic model of Morganella morganii subsp morganii KT: 14 reactions and 19 genes.
The model file names no subsystems; reactions are grouped by the subsystem or pathway that their identifiers have in BiGG, VMH, KEGG or MetaCyc, so a group may be only a fragment of its pathway.

reaction | equation | compartment | EC | gene rule | PMID
Acetate kinase | Acetate + ATP ⇌ Acetyl phosphate + ADP | cytosol | 2.7.2.15 | WP_004235141.1 or WP_004236035.1 | -
Phosphotransacetylase | Acetyl-CoA + Phosphate ⇌ Acetyl phosphate + CoA | cytosol | 2.3.1.8 | WP_004236104.1 or WP_004239858.1 | -
Acetyl-CoA synthetase | Acetate + ATP + CoA → Acetyl-CoA + AMP + Diphosphate | cytosol | 6.2.1.1 | WP_004237914.1 | -
Acetaldehyde dehydrogenase (acetylating) | Acetaldehyde + CoA + NAD+ ⇌ Acetyl-CoA + H+ + NADH | cytosol | 1.2.1.10 | WP_004238193.1 | -
Acetaldehyde dehydrogenase | Acetyl-CoA + 2 H+ + 2 NADH → CoA + Ethanol + 2 NAD+ | cytosol | - | WP_004238193.1 | -
Alcohol dehydrogenase (ethanol) | Ethanol + NAD+ ⇌ Acetaldehyde + H+ + NADH | cytosol | 1.1.1.71 | WP_004236057.1 or WP_004236096.1 or WP_004237690.1 or WP_004238193.1 | -
Alcohol dehydrogenase  reverse rxn  acetaldehyde   ethanol | Acetaldehyde + H+ + NADH → Ethanol + NAD+ | cytosol | 1.1.1.71 | WP_004236096.1 or WP_004237690.1 | -
D-Lactaldehyde NAD+ oxidoreductase (glutathione-formylating) | Reduced glutathione + D-Lactaldehyde + NAD+ ⇌ H+ + (R)-S-Lactoylglutathione + NADH | cytosol | - | WP_004236057.1 | -
D-lactate dehydrogenase | D-Lactate + NAD+ ⇌ H+ + NADH + Pyruvate | cytosol | 1.1.1.28 | WP_004237532.1 or WP_004238055.1 | -
Pyruvate formate lyase | CoA + Pyruvate → Acetyl-CoA + Formate | cytosol | 2.3.1.54 | WP_004237002.1 or (WP_004235814.1 and WP_004235815.1) or (WP_004235814.1 and WP_004237002.1) or (WP_004235814.1 and WP_004235815.1 and WP_004237002.1) | -
Pyruvate flavodoxin oxidoreductase | CoA + H+ + Pyruvate + Flavodoxin (oxidized) - obsolete → Acetyl-CoA + CO2 + Flavodoxin (reduced) - obsolete | cytosol | 1.2.7.-, 1.2.7.1 | (WP_004235625.1 and WP_004238526.1) or (WP_004238332.1 and WP_004238526.1) | -
Pyruvate synthase | CoA + 2 Flavodoxin semi oxidized + Pyruvate → Acetyl-CoA + CO2 + 2 Flavodoxin reduced + H+ | cytosol | - | (WP_004235625.1 and WP_004238526.1) or (WP_004238332.1 and WP_004238526.1) | -
Pyruvate decarboxylase | H+ + Pyruvate → Acetaldehyde + CO2 | cytosol | 4.1.1.1 | WP_004237721.1 | -
Oxaloacetate decarboxylase | H+ + Oxaloacetate → CO2 + Pyruvate | cytosol | 4.1.1.3 | WP_004238284.1 | -

Genes: WP_004238193.1, WP_004235141.1, WP_004236035.1, WP_004237914.1, WP_004236096.1, WP_004237690.1, WP_004236057.1, WP_004237532.1, WP_004238055.1, WP_004238284.1, WP_004237002.1, WP_004235814.1, WP_004235815.1, WP_004235625.1, WP_004238526.1, WP_004238332.1, WP_004236104.1, WP_004239858.1, WP_004237721.1

Subsystem: Pyruvate metabolism